Nitrogen metabolism in Pseudomonas putida KT2440
Subsystem of m9-EX_glc_e7.44-imipenem_7minContext_Model (extrevaro/e-merlin), a genome-scale metabolic model of Pseudomonas putida KT2440. It holds 4 reactions and 4 genes.
The model file names no subsystems; reactions are grouped by the subsystem or pathway that their identifiers have in BiGG, VMH, KEGG or MetaCyc, so a group may be only a fragment of its pathway.

- ATP C10H12N5O13P3 + CO2 + Ammonium <=> ADP C10H12N5O10P2 + Carbamoyl phosphate + 2 H+ in the cytosol. Carbamate kinase (EC 2.7.2.2), encoded by PP_0999.
- CO2 + H2O <=> Carbonic acid in the cytosol. Carboxylic acid dissociation, encoded by PP_0100.
- 2 H+ + H2O + (-)-Ureidoglycolate => CO2 + Glyoxylate + 2 Ammonium in the cytosol. Ureidoglycolate hydrolase (EC 3.5.1.116, 3.5.3.19), encoded by PP_4288.
- Agmatine + H2O => N-Carbamoylputrescine + H+ + Ammonium in the cytosol. Agmatine deaminase (EC 3.5.3.12), encoded by PP_0266.

Genes: PP_0999, PP_0100, PP_4288, PP_0266